# Polyketide sugar unit biosynthesis - Cedecea neteri M006
KEGG pathway cem00523
Organism: Cedecea neteri M006 (Prokaryotes > Bacteria > Enterobacteria > Cedecea)
The steps and any description are KEGG's general ones. This genome's genes are matched to them by orthology.
Class: Metabolism > Metabolism of terpenoids and polyketides

[dTDP-L-Rha biosynthesis, Glc-1P => dTDP-L-Rha (module M00793, partly present)]
1) D-Glucose 1-phosphate => dTDP-glucose. dTTP + D-Glucose 1-phosphate <=> Diphosphate + dTDP-glucose (R02328, EC 2.7.7.24). Catalysed by glucose-1-phosphate thymidylyltransferase: LH23_20635.
2) dTDP-glucose => dTDP-4-oxo-6-deoxy-D-glucose. dTDP-glucose <=> dTDP-4-oxo-6-deoxy-D-glucose + H2O (R06513, EC 4.2.1.46). Catalysed by dTDP-glucose 4,6-dehydratase: LH23_20640.
3) dTDP-4-oxo-6-deoxy-D-glucose <=> dTDP-4-dehydro-beta-L-rhamnose (R06514, EC 5.1.3.13). Catalysed by dTDP-4-dehydrorhamnose 3,5-epimerase: LH23_20630.
4) dTDP-4-dehydro-beta-L-rhamnose => dTDP-L-rhamnose. Reaction R02777. No gene is listed for this step.

[Compounds on the reference map, across all species]
D-Glucose 1-phosphate; dTDP-4-dehydro-beta-L-rhamnose; dTDP-glucose; dTDP-6-deoxy-beta-L-talose; dTDP-L-rhamnose; dTDP-4-amino-4,6-dideoxy-D-glucose; dTDP-D-glucuronate; dTDP-3,4-dioxo-2,6-dideoxy-D-glucose; dTDP-D-fucose; dTDP-4-dimethylamino-4,6-dideoxy-5-C-methyl-D-allose; dTDP-4-oxo-5-C-methyl-L-rhamnose; dTDP-4-amino-4,6-dideoxy-5-C-methyl-D-allose; dTDP-4-oxo-6-deoxy-D-glucose; dTDP-3-oxo-6-deoxy-D-glucose; dTDP-3-oxo-4,6-dideoxy-D-glucose; dTDP-3-amino-3,4,6-trideoxy-D-glucose; dTDP-D-desosamine; dTDP-6-deoxy-D-allose; dTDP-3-methyl-4-oxo-2,6-dideoxy-L-allose; dTDP-L-mycarose; Maltol; dTDP-L-megosamine; dTDP-L-olivose; dTDP-L-oleandrose; dTDP-4-oxo-2,6-dideoxy-D-glucose; dTDP-3-amino-3,6-dideoxy-D-glucose; dTDP-4-oxo-6-deoxy-D-allose; dTDP-4-oxo-2,6-dideoxy-L-mannose; dTDP-4-oxo-2,6-dideoxy-D-allose; dTDP-D-mycaminose; dTDP-3-amino-2,3,6-trideoxy-4-keto-D-glucose; dTDP-5-dimethyl-L-lyxose; dTDP-3-oxo-2,6-dideoxy-D-glucose; dTDP-2,6-dideoxy-D-kanosamine; dTDP-D-angolosamine; dTDP-4-oxo-2,3,6-trideoxy-D-glucose; dTDP-4-amino-2,3,4,6-tetradeoxy-D-glucose; dTDP-D-forosamine; dTDP-3-methyl-4-oxo-2,6-dideoxy-D-glucose; dTDP-3-amino-3,6-dideoxy-alpha-D-galactopyranose; dTDP-3-dimethylamino-3,6-dideoxy-alpha-D-galactopyranose; dTDP-3-dehydro-6-deoxy-alpha-D-galactopyranose; dTDP-3-acetamido-3,6-dideoxy-alpha-D-galactopyranose; dTDP-alpha-D-fucofuranose; dTDP-3-O-methyl-4-oxo-2,6-dideoxy-L-mannose; dTDP-3-N,N-dimethylamino-2,3,6-trideoxy-4-keto-D-glucose; dTDP-3-N,N-dimethylamino-4-oxo-2,3,6-trideoxy-L-allose; dTDP-4-hydroxyamino-4,6-dideoxy-alpha-D-glucose; dTDP-4-deoxy-4-thio-alpha-D-digitoxose; dTDP-3-O-methyl-beta-L-rhamnose; dTDP-4-oxo-alpha-D-xylose; dTDP-4-oxo-2-deoxy-alpha-D-pentos-2-ene; dTDP-4-oxo-2-deoxy-beta-L-xylose; dTDP-4-amino-2,4-dideoxy-beta-L-xylose; dTDP-4-methylamino-2,4-dideoxy-beta-L-xylose; dTDP-4-ethylamino-3-O-methyl-2,4-dideoxy-L-threo-pentopyranose; dTDP-3-methyl-4-oxo-alpha-D-ribopyranose; dTDP-madurosamine

[Related pathways]
- Novobiocin biosynthesis; Amino sugar and nucleotide sugar metabolism; Streptomycin biosynthesis
